GCA_013009555.1 (dienerlab/2026_strain_course): L-valine biosynthesis
Organism: an organism or community that the file does not name
21 reactions and 3 genes.

1. L-Leucine:2-oxoglutarate aminotransferase, EC 2.6.1.42
   2-Oxoglutarate + L-Leucine <-> L-Glutamate + 4MOP  (cytosol)
   Genes: CP046176_1_3514

2. L-Valine:2-oxoglutarate aminotransferase, EC 2.6.1.42
   2-Oxoglutarate + L-Valine <-> L-Glutamate + 3-Methyl-2-oxobutanoate  (cytosol)
   Genes: CP046176_1_3514

3. L-Isoleucine:2-oxoglutarate aminotransferase, EC 2.6.1.42
   2-Oxoglutarate + L-Isoleucine <-> L-Glutamate + 3MOP  (cytosol)
   Genes: CP046176_1_3514

4. (R)-2,3-Dihydroxy-3-methylbutanoate:NADP+ oxidoreductase (isomerizing), EC 1.1.1.86
   NADP + (2R)-2,3-dihydroxy-3-methylbutanoate <-> H+ + NADPH + (2S)-2-hydroxy-2-methyl-3-oxobutanoate  (cytosol)

5. (S)-2-Acetolactate pyruvate-lyase (carboxylating), EC 2.2.1.6
   TPP + (2S)-2-hydroxy-2-methyl-3-oxobutanoate <-> Pyruvate + 2-Hydroxyethyl-ThPP  (cytosol)
   Genes: CP046176_1_1334

6. pyruvate:pyruvate acetaldehydetransferase (decarboxylating), EC 2.2.1.6
   2 Pyruvate + H+ -> CO2 + ALCTT  (cytosol)
   Genes: CP046176_1_1334

7. 2-Acetolactate pyruvate-lyase (carboxylating), EC 2.2.1.6
   ALCTT + TPP <-> Pyruvate + 2-Hydroxyethyl-ThPP  (cytosol)
   Genes: CP046176_1_1334

8. pyruvate:thiamin diphosphate acetaldehydetransferase (decarboxylating), EC 2.2.1.6
   Pyruvate + H+ + TPP -> CO2 + 2-Hydroxyethyl-ThPP  (cytosol)
   Genes: CP046176_1_1334

9. (S)-2-Aceto-2-hydroxybutanoate pyruvate-lyase (carboxylating), EC 2.2.1.6
   2-Hydroxyethyl-ThPP + 2-Oxobutyrate <-> TPP + 2-Aceto-2-hydroxybutanoate  (cytosol)
   Genes: CP046176_1_1334

10. (S)-2-Aceto-2-hydroxybutanoate:NADP+ oxidoreductase (isomerizing), EC 1.1.1.86
   2-Aceto-2-hydroxybutanoate <-> (R)-3-Hydroxy-3-methyl-2-oxopentanoate  (cytosol)

11. (R)-2,3-Dihydroxy-3-methylpentanoate:NADP+ oxidoreductase (isomerizing), EC 1.1.1.86
   NADP + 2,3-Dihydroxy-3-methylvalerate <-> H+ + NADPH + (R)-3-Hydroxy-3-methyl-2-oxopentanoate  (cytosol)

12. ketol-acid reductoisomerase (2-Acetolactate), EC 1.1.1.86
   H+ + NADPH + 2-Aceto-2-hydroxybutanoate <-> NADP + 2,3-Dihydroxy-3-methylvalerate  (cytosol)

13. (R)-2,3-Dihydroxy-3-methylpentanoate hydro-lyase, EC 4.2.1.9
   2,3-Dihydroxy-3-methylvalerate -> H2O + 3MOP  (cytosol)
   Genes: CP046176_1_1333

14. dihydroxy-acid dehydratase (2,3-dihydroxy-3-methylpentanoate), EC 4.2.1.9
   2,3-Dihydroxy-3-methylvalerate -> H2O + (R)-2-Oxo-3-methylpentanoate  (cytosol)
   Genes: CP046176_1_1333

15. pyruvate:2-oxobutanoate acetaldehydetransferase (decarboxylating), EC 2.2.1.6
   Pyruvate + H+ + 2-Oxobutyrate -> CO2 + 2-Aceto-2-hydroxybutanoate  (cytosol)
   Genes: CP046176_1_1334

16. pyruvate:pyruvate acetaldehydetransferase (decarboxylating), EC 2.2.1.6
   2 Pyruvate + H+ -> CO2 + (2S)-2-hydroxy-2-methyl-3-oxobutanoate  (cytosol)
   Genes: CP046176_1_1334

17. (S)-2-Acetolactate methylmutase, EC 1.1.1.86
   (2S)-2-hydroxy-2-methyl-3-oxobutanoate <-> 2-Oxo-3-hydroxyisovalerate  (cytosol)

18. (R)-2,3-Dihydroxy-3-methylbutanoate:NADP+ oxidoreductase (isomerizing), EC 1.1.1.86
   NADP + 2,3-Dihydroxy-isovalerate <-> H+ + NADPH + 2-Oxo-3-hydroxyisovalerate  (cytosol)

19. 2,3-Dihydroxy-3-methylbutanoate:NADP+ oxidoreductase (isomerizing), EC 1.1.1.86
   ALCTT + H+ + NADPH -> NADP + 2,3-Dihydroxy-isovalerate  (cytosol)

20. 2,3-Dihydroxy-3-methylbutanoate hydro-lyase, EC 4.2.1.9
   2,3-Dihydroxy-isovalerate -> H2O + 3-Methyl-2-oxobutanoate  (cytosol)
   Genes: CP046176_1_1333

21. (R)-2,3-Dihydroxy-3-methylbutanoate hydro-lyase, EC 4.2.1.9
   (2R)-2,3-dihydroxy-3-methylbutanoate -> H2O + 3-Methyl-2-oxobutanoate  (cytosol)
   Genes: CP046176_1_1333